Pyruvate metabolism in Psychrobacter sp.
Subsystem of Psychrobacter_sp__S40_bc35__testmultiplegenomes_RAST_fbamodel_SEED_model (TheMEMOLab/SalmonMicrobialGenomeAtlas_SMGA), a genome-scale metabolic model of Psychrobacter sp.. It holds 11 reactions and 13 genes.
The model file names no subsystems; reactions are grouped by the subsystem or pathway that their identifiers have in BiGG, VMH, KEGG or MetaCyc, so a group may be only a fragment of its pathway.

1. S Lactoylglutathione hydrolase (rxn01274_c0), EC 3.1.2.6
   H2O + (R)-S-Lactoylglutathione -> GSH + H+ + D-Lactate  (cytosol_0)
   Genes: Psychrobacter_sp._S40_bc35__testmultiplegenomes.RAST.CDS.2461

2. S Lactoylglutathione methylglyoxal lyase isomerizing (rxn01834_c0), EC 4.4.1.5
   (R)-S-Lactoylglutathione <-> GSH + 2-Oxopropanal  (cytosol_0)
   Genes: Psychrobacter_sp._S40_bc35__testmultiplegenomes.RAST.CDS.1340

3. Lactaldehyde NAD plus oxidoreductase (rxn01831_c0), EC 1.1.1.21, 1.1.1.78, 1.1.1.79
   NAD + D-Lactaldehyde <-> NADH + H+ + 2-Oxopropanal  (cytosol_0)
   Genes: Psychrobacter_sp._S40_bc35__testmultiplegenomes.RAST.CDS.692

4. Lactate NAD plus oxidoreductase (rxn00500_c0), EC 1.1.1.28
   NAD + D-Lactate <-> NADH + Pyruvate + H+  (cytosol_0)
   Genes: Psychrobacter_sp._S40_bc35__testmultiplegenomes.RAST.CDS.2269

5. ATP:pyruvate,water phosphotransferase (rxn00147_c0), EC 2.7.9.2
   H2O + ATP + Pyruvate -> Phosphate + AMP + Phosphoenolpyruvate + 3 H+  (cytosol_0)
   Genes: Psychrobacter_sp._S40_bc35__testmultiplegenomes.RAST.CDS.2897

6. Lactate ferricytochrome c 2 oxidoreductase (rxn00146_c0), EC 1.1.2.4
   2 Cytochrome c3+ + D-Lactate <-> Pyruvate + 2 H+ + 2 Cytochrome c2+  (cytosol_0)
   Genes: Psychrobacter_sp._S40_bc35__testmultiplegenomes.RAST.CDS.2014

7. (S)-Lactate:ferricytochrome-c 2-oxidoreductase (rxn00145_c0), EC 1.1.2.3
   2 Cytochrome c3+ + L-Lactate <-> Pyruvate + 2 H+ + 2 Cytochrome c2+  (cytosol_0)
   Genes: Psychrobacter_sp._S40_bc35__testmultiplegenomes.RAST.CDS.199

8. acetyl CoA glyoxylate C acetyltransferase thioester hydrolysing carboxymethyl forming (rxn00330_c0), EC 2.3.3.9, 4.1.3.2
   H2O + Acetyl-CoA + Glyoxalate -> CoA + H+ + L-Malate  (cytosol_0)
   Genes: Psychrobacter_sp._S40_bc35__testmultiplegenomes.RAST.CDS.189 or Psychrobacter_sp._S40_bc35__testmultiplegenomes.RAST.CDS.190

9. S malate NAD plus oxidoreductase decarboxylating (rxn00159_c0), EC 1.1.1.38, 1.1.1.39
   NAD + L-Malate -> NADH + CO2 + Pyruvate  (cytosol_0)
   Genes: Psychrobacter_sp._S40_bc35__testmultiplegenomes.RAST.CDS.2306

10. (S)-Malate:NADP+ oxidoreductase(oxaloacetate-decarboxylating) (rxn00161_c0), EC 1.1.1.40
   NADP + L-Malate -> NADPH + CO2 + Pyruvate  (cytosol_0)
   Genes: Psychrobacter_sp._S40_bc35__testmultiplegenomes.RAST.CDS.2309

11. (S)-lactaldehyde:NAD+ oxidoreductase (rxn01053_c0), EC 1.2.1.-, 1.2.1.21, 1.2.1.22
   H2O + NAD + L-Lactaldehyde <-> NADH + 2 H+ + L-Lactate  (cytosol_0)
   Genes: Psychrobacter_sp._S40_bc35__testmultiplegenomes.RAST.CDS.808 or Psychrobacter_sp._S40_bc35__testmultiplegenomes.RAST.CDS.2236